A KEGG organism pathway
Organism: Stutzerimonas stutzeri ATCC 17588 = LMG 11199 (Prokaryotes > Bacteria > other Gammaproteobacteria > Stutzerimonas)
Genes are placed on KEGG's reference pathway by orthology. The organism may not use every step.

Interactions and regulation (reference wiring, genes placed by orthology):
  Key: -> activation, -| inhibition, => induced expression, =| repressed expression, --- binding, -+- dissociation, ..> indirect effect, -/- lost interaction, ... state change.
  Sulfate/Thiosulfate is linked to the complex of cysA + cysW + cysT (relation type not given)
  Orthophosphate is linked to the complex of PSTAB_3984 [pstB] + PSTAB_3985 [pstA] + PSTAB_3986 [pstC] + PSTAB_2073 [pstS]/PSTAB_1506 [pstS]/PSTAB_3987 [pstS] (relation type not given)
  Nitrate/Nitrite/Cyanate is linked to the complex of nasD + nasE + nasF (relation type not given)
  Orthophosphoric monoester is linked to the complex of PSTAB_3020 [phnC] + PSTAB_3021 [phnE]/PSTAB_3022 [phnE] + PSTAB_3019 [phnD] (relation type not given)
  Spermidine/Putrescine is linked to PSTAB_0402 [potD] (relation type not given)
  Fe3+ is linked to the complex of PSTAB_3042 [afuC] + fbpB + PSTAB_4031 [afuA] (relation type not given)
  Molybdate is linked to the complex of modC + modB + modA (relation type not given)
  L-Cystine is linked to the complex of yecC + PSTAB_2231 [tcyB] + PSTAB_2230 [tcyA] (relation type not given)
  L-Amino acid is linked to the complex of aapP + aapM + aapQ + aapJ (relation type not given)
  Lipoprotein is linked to the complex of lolD/PSTAB_2448 [lolD] + lolE/lolC/PSTAB_2447 [lolC_E_F] (relation type not given)
  Putrescine is linked to the complex of potI + potG + potF + potH (relation type not given)
  Lipopolysaccharide is linked to the complex of lptB + PSTAB_3102 [lptG] + PSTAB_3103 [lptF] (relation type not given)
  Heme is linked to the complex of ccmA + ccmB + ccmC (relation type not given)
  Maltose/Maltodextrin is linked to the complex of malK/mtlK/gltK + malG + malF + malE (relation type not given)
  Galactose oligosaccharide/Cyclomaltodextrin/Maltodextrin is linked to malK/mtlK/gltK (relation type not given)
  L-Lysine/L-Arginine/L-Ornithine is linked to the complex of PSTAB_4073 [putative lysine/arginine/ornithine/histidine/octopine transport system permease protein] + PSTAB_4071 [putative lysine/arginine/ornithine/histidine/octopine transport system ATP-binding protein] + PSTAB_4074 [putative lysine/arginine/ornithine/histidine/octopine transport system permease protein] + PSTAB_4072 [putative lysine/arginine/ornithine/histidine/octopine transport system substrate-binding protein] (relation type not given)
  L-Valine/L-Leucine/L-Isoleucine is linked to the complex of PSTAB_3245 [livF]/PSTAB_0449 [livF]/PSTAB_3028 [livF] + livG/braF/PSTAB_0450 [livG] + livM/PSTAB_3242 [livM]/PSTAB_0447 [livM] + braD/PSTAB_0448 [livH]/PSTAB_3243 [livH] + braC group (braC, PSTAB_0451 [livK], PSTAB_3244 [livK], PSTAB_1123 [livK], PSTAB_2151 [livK]) (relation type not given)
  Melibiose/Raffinose/Isomaltotriose is linked to gltK (relation type not given)
  Mannitol/D-Sorbitol is linked to the complex of malK/mtlK/gltK + mtlG + PSTAB_2077 [smoF] + PSTAB_2076 [smoE] (relation type not given)
  D-Methionine is linked to the complex of metN + metI + metQ (relation type not given)
  Urea is linked to the complex of PSTAB_3683 [urtE] + PSTAB_3682 [urtD] + fmdF + PSTAB_3680 [urtB] + PSTAB_3679 [urtA] (relation type not given)
  Sucrose/Maltose/alpha,alpha-Trehalose is linked to gltK (relation type not given)
  alpha,alpha-Trehalose/Maltose is linked to malK/mtlK (relation type not given)
  Cellobiose is linked to gltK (relation type not given)
  alpha-1,5-L-Arabinobiose/alpha-1,5-L-Arabinotriose/alpha-1,5-L-Arabinotetraose is linked to gltK (relation type not given)
  Chitobiose is linked to gltK (relation type not given)
  Phospholipid is linked to the complex of ttgA/PSTAB_0099 [mlaF] + ttgB/PSTAB_0100 [mlaE] + ttgD + ttgC/PSTAB_0098 [mlaD] + ttgE (relation type not given)
  Vitamin B12 is linked to PSTAB_0732 [btuF] (relation type not given)
  D-Glucose/D-Mannose is linked to the complex of gltK + PSTAB_2335 [gtsC] + PSTAB_2336 [gtsB] + PSTAB_2337 [gtsA] (relation type not given)
  Adenosine/Inosine/Uridine is linked to the complex of PSTAB_3553 [bmpA]/PSTAB_3126 [bmpA] + PSTAB_2948 [nupC]/PSTAB_3550 [nupC] + PSTAB_3552 [nupA]/PSTAB_2946 [nupA] + PSTAB_3551 [nupB]/PSTAB_2947 [nupB] (relation type not given)
  Zinc cation is linked to the complex of znuC + PSTAB_0050 [znuB] + znuA (relation type not given)

Genes:
  cysP (PSTAB_0275): sulfate ABC transporter, periplasmic sulfate-binding protein [K23163]
  cysT (PSTAB_0273): sulfate transport protein CysT [K02046]
  cysW (PSTAB_0272): sulfate transport protein CysW [K02047]
  cysA (PSTAB_0271): sulfate transport protein CysA [K02045; EC 7.3.2.3]
  nasF (PSTAB_4060): nitrate ABC transporter substrate-binding protein [K15576]
  nasE (PSTAB_4061): nitrate ABC transporter permease protein [K15577]
  nasD (PSTAB_4062): nitrate ABC transporter, ATP-binding protein, putative [K15578; EC 7.3.2.4]
  modA (PSTAB_1299): putative molybdate transport system periplasmic-binding protein [K02020]
  modB (PSTAB_1298): putative molybdenum transport system permease [K02018]
  modC (PSTAB_1297): molybdenum transport protein ModC [K02017; EC 7.3.2.5]
  PSTAB_4031: iron ABC transporter, periplasmic iron-binding protein [K02012]
  fbpB (PSTAB_4030): iron ABC transporter, permease protein [K02011]
  PSTAB_3042: ABC transporter, ATP-binding protein [K02010; EC 7.2.2.7]
  PSTAB_0402: spermidine/putrescine ABC transporter, periplasmic spermidine/putrescine-binding protein, putative [K11069]
  potF (PSTAB_0076): putrescine ABC transporter, periplasmic putrescine-binding protein [K11073]
  potF (PSTAB_0077): putrescine ABC transporter, periplasmic putrescine-binding protein [K11073]
  potI (PSTAB_0080): putrescine ABC transporter, permease protein [K11074]
  potH (PSTAB_0079): putrescine ABC transporter, permease protein [K11075]
  potG (PSTAB_0078): putrescine ABC transporter, ATP-binding protein [K11076; EC 7.6.2.16]
  malE (PSTAB_3457): maltose ABC transporter periplasmic protein [K10108]
  malF (PSTAB_3456): maltose transporter membrane protein [K10109]
  malG (PSTAB_3455): maltose transporter permease [K10110]
  malK (PSTAB_3448): maltose/maltodextrin transporter ATP-binding protein [K10111; EC 7.5.2.-]
  mtlK (PSTAB_2079): maltose/maltodextrin ABC transporter, ATP-binding protein [K10111; EC 7.5.2.-]
  gltK (PSTAB_2334): glucose ABC transporter, ATP-binding protein [K10112; EC 7.5.2.-]
  PSTAB_2076: binding protein component of ABC maltose/mannitol transporter [K10227]
  PSTAB_2077: binding-protein-dependent maltose/mannitol transport protein [K10228]
  mtlG (PSTAB_2078): mannitol ABC transporter, permease protein [K10229]
  ttgD (PSTAB_0943): toluene-tolerance protein [K07323]
  PSTAB_0098: ABC transporter permease [K02067]
  ttgC (PSTAB_0942): toluene tolerance ABC transporter, periplasmic substrate-binding protein [K02067]
  PSTAB_0100: ABC transporter permease [K02066]
  ttgB (PSTAB_0941): toluene tolerance ABC efflux transporter, permease [K02066]
  ttgE (PSTAB_0944): toluene-tolerance protein [K07122]
  PSTAB_0099: ABC transporter ATP-binding protein [K02065]
  ttgA (PSTAB_0940): toluene tolerance ABC efflux transporter, ATP-binding protein [K02065]
  PSTAB_3553: bmp family protein [K07335]
  PSTAB_3126: Bmp family membrane protein [K07335]
  PSTAB_3551: ABC transporter, permease protein, putative [K23535]
  PSTAB_2947: ABC transporter, permease protein, putative [K23535]
  PSTAB_2948: ABC transporter, permease protein [K23536]
  PSTAB_3550: ABC transporter permease [K23536]
  PSTAB_3552: ABC transporter, ATP-binding protein [K23537]
  PSTAB_2946: ABC transporter, ATP-binding protein [K23537]
  PSTAB_2337: binding protein component of ABC sugar transporter [K17315]
  PSTAB_2336: sugar ABC transporter permease [K17316]
  PSTAB_2335: glucose ABC transporter, permease protein, putative [K17317]
  PSTAB_2073: OmpA family protein [K02040]
  PSTAB_1506: phosphate ABC transporter periplasmic phosphate-binding protein [K02040]
  PSTAB_3987: phosphate ABC transporter, periplasmic phosphate-binding protein [K02040]
  PSTAB_3986: membrane protein component of ABC phosphate transporter [K02037]
  PSTAB_3985: membrane protein component of ABC phosphate transporter [K02038]
  PSTAB_3984: phosphate ABC transporter, ATP-binding protein [K02036; EC 7.3.2.1]
  PSTAB_3019: phosphonate ABC transporter, periplasmic phosphonate-binding protein, putative [K02044]
  PSTAB_3021: ABC transporter permease [K02042]
  PSTAB_3022: ABC transporter permease [K02042]
  PSTAB_3020: ABC transporter ATP-binding protein [K02041; EC 7.3.2.2]
  aapJ (PSTAB_1082): extracellular solute-binding protein [K09969]
  aapQ (PSTAB_1083): polar amino acid ABC transporter, inner membrane subunit [K09970]
  aapM (PSTAB_1084): polar amino acid ABC transporter inner membrane subunit [K09971]
  aapP (PSTAB_1085): general amino acid ABC transporter, ATP-binding protein [K09972; EC 7.4.2.1]
  aapP (PSTAB_3051): general L-amino acid transport ATP-binding protein aapP [K09972; EC 7.4.2.1]
  PSTAB_2230: cystine transporter subunit [K02424]
  PSTAB_2231: cystine ABC transporter, permease protein, putative [K10009]
  yecC (PSTAB_2232): putative amino-acid ABC transporter ATP-binding protein YecC [K10010; EC 7.4.2.1]
  yecC (PSTAB_2235): putative amino-acid ABC transporter ATP-binding protein YecC [K10010; EC 7.4.2.1]
  PSTAB_4072: periplasmic binding protein [K23055]
  PSTAB_4073: amino acid ABC transporter, permease protein [K23056]
  PSTAB_4074: amino acid ABC transporter, permease protein [K23057]
  PSTAB_4071: ABC transporter ATP-binding protein [K23058; EC 7.4.2.1]
  PSTAB_0451: branched-chain amino acid ABC transporter, periplasmic amino acid-binding protein, putative [K01999]
  braC (PSTAB_3024): branched-chain amino acid transport protein BraC [K01999]
  PSTAB_3244: ABC transporter substrate-binding protein [K01999]
  PSTAB_1123: branched chain amino-acid ABC transporter substrate-binding protein [K01999]
  PSTAB_2151: hypothetical protein [K01999]
  PSTAB_0448: branched-chain amino acid ABC transporter, permease protein [K01997]
  braD (PSTAB_3025): branched-chain amino acid transport protein BraD [K01997]
  PSTAB_3243: branched-chain amino acid ABC transporter, permease protein [K01997]
  PSTAB_3242: branched-chain amino acid ABC transporter, permease protein [K01998]
  PSTAB_0447: ABC transporter, membrane spanning protein [K01998]
  livM (PSTAB_3026): leucine/isoleucine/valine transporter permease subunit [K01998]
  PSTAB_0450: branched-chain amino acid ABC transporter, ATP-binding protein [K01995]
  livG (PSTAB_3027): leucine/isoleucine/valine transporter ATP-binding subunit [K01995]
  braF (PSTAB_3246): branched-chain amino acid transport protein BraF [K01995]
  PSTAB_3245: branched-chain amino acid ABC transporter, ATP-binding protein [K01996]
  PSTAB_0449: branched-chain amino acid ABC transporter, ATP-binding protein LivF, putative [K01996]
  PSTAB_3028: branched-chain amino acid ABC transporter, ATP-binding protein [K01996]
  metQ (PSTAB_0045): D-methionine-binding lipoprotein MetQ [K02073]
  metI (PSTAB_0046): D-methionine ABC transporter, permease protein [K02072]
  metN (PSTAB_0047): D-methionine ABC transporter, ATP-binding protein [K02071]
  PSTAB_3679: branched-chain amino acid ABC transporter, periplasmic amino acid-binding protein, putative [K11959]
  PSTAB_3680: branched-chain amino acid ABC transporter, permease protein [K11960]
  fmdF (PSTAB_3681): branched-chain amino acid ABC transporter, permease protein [K11961]
  PSTAB_3682: branched-chain amino acid ABC transporter, ATP-binding protein [K11962]
  PSTAB_3683: branched-chain amino acid ABC transporter, ATP-binding protein [K11963]
  PSTAB_2142: ABC transporter, periplasmic substrate-binding protein [K13893]
  PSTAB_2143: peptide ABC transporter, periplasmic peptide-binding protein [K13893]
  PSTAB_2144: peptide ABC transporter, permease protein [K13894]
  PSTAB_2145: peptide ABC transporter, permease protein [K13895]
  PSTAB_2146: ABC transporter, ATP-binding protein [K13896]
  PSTAB_0732: ABC-type Fe3+-hydroxamate transport system, periplasmic component [K06858]
  znuA (PSTAB_0053): zinc ABC transporter, periplasmic zinc-binding protein [K09815]
  PSTAB_0050: zinc ABC transporter, permease protein [K09816]
  znuC (PSTAB_0051): zinc transport protein ZnuC [K09817; EC 7.2.2.20]
  lolE (PSTAB_2622): lipoprotein releasing system transmembrane protein LolE [K09808]
  lolC (PSTAB_2624): lipoprotein releasing system, permease protein [K09808]
  PSTAB_2447: lipoprotein release ABC transporter permease [K09808]
  PSTAB_2448: lipoprotein releasing system, ATP-binding protein [K09810; EC 7.6.2.-]
  lolD (PSTAB_2623): lipoprotein releasing system, ATP-binding protein LolD [K09810; EC 7.6.2.-]
  ccmD (PSTAB_2534): cytochrome c-type biogenesis protein CcmD [K02196]
  ccmC (PSTAB_2535): heme exporter protein CcmC [K02195]
  ccmB (PSTAB_2536): heme exporter protein CcmB [K02194]
  ccmA (PSTAB_2537): cytochrome c biogenesis protein CcmA [K02193; EC 7.6.2.5]
  PSTAB_3103: permease [K07091]
  PSTAB_3102: permease [K11720]
  lptB (PSTAB_0935): ABC transporter ATP-binding protein [K06861; EC 7.5.2.5]
  nosY (PSTAB_3519): ABC-type transport system involved in multi-copper enzyme maturation [K19341]
  nosF (PSTAB_3520): NosF ATPase [K19340]
  ftsX (PSTAB_3946): cell division ABC efflux transporter, permease protein FtsX [K09811]
  ftsE (PSTAB_3947): cell division ATP-binding protein FtsE [K09812]
  msbA (PSTAB_3783): lipid A ABC exporter, fused ATPase and inner membrane subunits MsbA [K11085; EC 7.5.2.6]
  PSTAB_4125: ATP-binding/permease fusion ABC transporter [K18893]

The pathway described above: ABC transporters - Stutzerimonas stutzeri ATCC 17588 = LMG 11199
KEGG pathway psz02010
Class: Environmental Information Processing > Membrane transport
